One subsystem of 32022.895 (emmamglass/PATHGENN), a genome-scale metabolic model of Campylobacter jejuni subsp. jejuni: 7 reactions and 8 genes.
The model file names no subsystems; reactions are grouped by the subsystem or pathway that their identifiers have in BiGG, VMH, KEGG or MetaCyc, so a group may be only a fragment of its pathway.
The model names genes by KEGG entries, such as cjj:CJJ81176_0789. These are probably homologs, not this organism's own genes.

reaction | equation | compartment | EC | gene rule | PMID
Nitrile aminohydrolase | Cyanobenzene + 2 H2O <=> Benzoate + NH3 | cytosol | 3.5.5.1 | cje:Cj1056c | -
4-Hydroxybenzoate Carboxy-Lyase (Phenol-Forming) | 4-Hydroxybenzoate + H+ => Phenol + CO2 | cytosol | 4.1.1.61 | cjj:CJJ81176_0789 | -
Acylamide aminohydrolase | Benzamide + H2O => NH3 + Benzoate | cytosol | 3.5.1.4 | vei:Veis_0353 or lagg:B0E33_10030 | -
vanillin:NAD oxidoreductase | Vanillin + H2O + NAD <=> Vanillate + NADH + 2 H+ | cytosol | 1.2.1.67 | phr:C6569_00880 | -
Benzoyl phosphate phosphohydrolase | Benzoyl phosphate + H2O => Phosphate + H+ + Benzoate | cytosol | 3.6.1.7 | laca:LAC1533_1324 | -
4-Nitrophenylphosphatase | 4-Nitrophenyl phosphate + H2O <=> PNP + Phosphate | cytosol | 3.1.3.1, 3.1.3.2, 3.1.3.41 | trd:THERU_05875 | -
(S)-2-Hydroxy-2-Phenylacetate:Acceptor 2-Oxidoreductase | (S)-Mandelate + FMN <=> Benzoylformate + FMNH2 | cytosol | 1.1.99.31 | bhm:D558_0941 | -

Genes: cje:Cj1056c, cjj:CJJ81176_0789, vei:Veis_0353, lagg:B0E33_10030, phr:C6569_00880, laca:LAC1533_1324, trd:THERU_05875, bhm:D558_0941

Subsystem: Aminobenzoate degradation